One subsystem of Vibrio parahaemolyticus RIMD 2210633 SEED model (ModelSEED/ProjectNotebooks), a genome-scale metabolic model of Vibrio parahaemolyticus RIMD 2210633: 9 reactions and 8 genes.

1. 5,10-Methylenetetrahydrofolate:3-methyl-2-oxobutanoate, EC 2.1.2.11
   H2O + 3-Methyl-2-oxobutanoate + 5-10-Methylenetetrahydrofolate ⇌ Tetrahydrofolate + 2-Dehydropantoate  (cytosol)
   Genes: peg.2506

2. (R)-Pantoate:NADP+ 2-oxidoreductase, EC 1.1.1.169
   NADP + Pantoate ⇌ NADPH + H+ + 2-Dehydropantoate  (cytosol)
   Genes: (peg.2363) or (peg.35)

3. (R)-Pantoate:beta-alanine ligase (AMP-forming), EC 6.3.2.1
   ATP + beta-Alanine + Pantoate → PPi + AMP + PAN  (cytosol)
   Genes: peg.2507

4. ATP:pantothenate 4'-phosphotransferase, EC 2.7.1.33
   ATP + PAN ⇌ ADP + 4-phosphopantothenate  (cytosol)
   Genes: peg.4849

5. phosphopantothenate-cysteine ligase, EC 6.3.2.5
   CTP + L-Cysteine + 4-phosphopantothenate → PPi + CMP + (R)-4'-Phosphopantothenoyl-L-cysteine  (cytosol)
   Genes: peg.181

6. N-[(R)-4'-Phosphopantothenoyl]-L-cysteine carboxy-lyase, EC 4.1.1.36
   H+ + (R)-4'-Phosphopantothenoyl-L-cysteine → CO2 + Phosphopantetheine  (cytosol)
   Genes: peg.181

7. ATP:pantetheine-4'-phosphate adenylyltransferase, EC 2.7.7.3
   ATP + Phosphopantetheine ⇌ PPi + Dephospho-CoA  (cytosol)
   Genes: peg.190

8. ATP:dephospho-CoA 3'-phosphotransferase, EC 2.7.1.24
   ATP + Dephospho-CoA → ADP + CoA  (cytosol)
   Genes: peg.2527

9. (R)-4'-Phosphopantothenate:L-cysteine ligase, EC 6.3.2.5
   ATP + L-Cysteine + 4-phosphopantothenate → PPi + AMP + (R)-4'-Phosphopantothenoyl-L-cysteine  (cytosol)
   Genes: peg.181

Genes: peg.2506, peg.2527, peg.181, peg.2507, peg.4849, peg.190, peg.2363, peg.35

Subsystem: Coenzyme A Biosynthesis